taxol biosynthesis in Arabidopsis thaliana
Subsystem of test (samseaver/omic_amn_mm), a genome-scale metabolic model of Arabidopsis thaliana. It holds 10 reactions.
The model file names no subsystems; reactions are grouped by the subsystem or pathway that their identifiers have in BiGG, VMH, KEGG or MetaCyc, so a group may be only a fragment of its pathway.

1. RXN-8857, EC 2.3.1.-
   Baccatin III + (3R)-3-amino-3-phenylpropanoyl-CoA -> CoA + N-debenzoyl-(3'-RS)-2'-deoxytaxol  (stroma)

2. RXN-8857, EC 2.3.1.-
   CoA + N-debenzoyl-(3'-RS)-2'-deoxytaxol -> Baccatin III + (3R)-3-amino-3-phenylpropanoyl-CoA  (stroma)

3. rxn45029_d0_f, EC 1.14.13.146
   O2 + 5alpha-Acetoxytaxa-4(20),11(12)-dien-10beta-ol + Red-NADPH-Hemoprotein-Reductases -> H2O + H+ + Flavin + 10beta,14beta-Dihydroxytaxa-4(20),11-dien-5alpha-yl acetate  (stroma)

4. rxn45029_d0_r, EC 1.14.13.146
   H2O + H+ + Flavin + 10beta,14beta-Dihydroxytaxa-4(20),11-dien-5alpha-yl acetate -> O2 + 5alpha-Acetoxytaxa-4(20),11(12)-dien-10beta-ol + Red-NADPH-Hemoprotein-Reductases  (stroma)

5. rxn48051_d0_r, EC 1.14.14.105
   H2O + H+ + 5alpha-Acetoxytaxa-4(20),11(12)-dien-10beta-ol + Flavin -> O2 + Taxa-4(20),11(12)-dien-5alpha-yl acetate + Red-NADPH-Hemoprotein-Reductases  (stroma)

6. rxn48051_d0_f, EC 1.14.14.105
   O2 + Taxa-4(20),11(12)-dien-5alpha-yl acetate + Red-NADPH-Hemoprotein-Reductases -> H2O + H+ + 5alpha-Acetoxytaxa-4(20),11(12)-dien-10beta-ol + Flavin  (stroma)

7. rxn45526_d0_r, EC 1.14.99.37
   H2O + H+ + Taxa-4(20),11(12)-dien-5alpha-ol + Flavin -> O2 + Taxa-4,11-diene + Red-NADPH-Hemoprotein-Reductases  (stroma)

8. rxn45526_d0_f, EC 1.14.99.37
   O2 + Taxa-4,11-diene + Red-NADPH-Hemoprotein-Reductases -> H2O + H+ + Taxa-4(20),11(12)-dien-5alpha-ol + Flavin  (stroma)

9. rxn46178_d0_f, EC 1.14.14.106
   O2 + Taxa-4(20),11(12)-dien-5alpha-ol + Red-NADPH-Hemoprotein-Reductases -> H2O + H+ + Taxa-4(20),11(12)-dien-5alpha,13alpha-diol + Flavin  (stroma)

10. rxn46178_d0_r, EC 1.14.14.106
   H2O + H+ + Taxa-4(20),11(12)-dien-5alpha,13alpha-diol + Flavin -> O2 + Taxa-4(20),11(12)-dien-5alpha-ol + Red-NADPH-Hemoprotein-Reductases  (stroma)